Tyrosine, Tryptophan, and Phenylalanine Metabolism in Escherichia coli (genome 562.33282)
Subsystem of BiGGr 562_33282, a genome-scale metabolic model of Escherichia coli (genome 562.33282). It holds 24 reactions and 24 genes.
The model file names no subsystems; reactions are grouped by the subsystem or pathway that their identifiers have in BiGG, VMH, KEGG or MetaCyc, so a group may be only a fragment of its pathway.

1. 3-deoxy-D-arabino-heptulosonate 7-phosphate synthetase (DDPA), EC 2.5.1.54
   D-erythrose 4-phosphate(2-) + H2O + phosphonatoenolpyruvate => 7-phospho-2-dehydro-3-deoxy-D-arabino-heptonate + phosphate  (cytosol)
   Genes: MJBJOAOO_01140 or MJBJOAOO_03310 or MJBJOAOO_02796

2. 3-dehydroquinate synthase (DHQS), EC 4.2.3.4
   7-phospho-2-dehydro-3-deoxy-D-arabino-heptonate => 3-dehydroquinate + phosphate  (cytosol)
   Genes: MJBJOAOO_00336

3. 3-dehydroquinate dehydratase, irreversible (DHQTi), EC 4.2.1.10
   3-dehydroquinate => 3-dehydroshikimate + H2O  (cytosol)
   Genes: MJBJOAOO_02784

4. shikimate dehydrogenase (SHK3Dr), EC 1.1.1.25, 1.1.1.282
   3-dehydroshikimate + hydron + NADPH(4-) <=> NADP(3-) + shikimate  (cytosol)
   Genes: MJBJOAOO_00430 or MJBJOAOO_02783

5. Quinate dehydrogenase (NADP) (QUINDHyi)
   NADP(3-) + (-)-quinic acid => 3-dehydroquinate + 2 hydron + NADPH(4-)  (cytosol)
   Genes: MJBJOAOO_02783

6. indole-3-glycerol-phosphate synthase (IGPS), EC 4.1.1.48
   1-(2-carboxylatophenylamino)-1-deoxy-D-ribulose 5-phosphate(3-) + hydron => (1S,2R)-1-C-(indol-3-yl)glycerol 3-phosphate(2-) + CO2 + H2O  (cytosol)
   Genes: MJBJOAOO_02340

7. tryptophan synthase (indoleglycerol phosphate) (TRPS3), EC 4.1.2.8, 4.2.1.20
   (1S,2R)-1-C-(indol-3-yl)glycerol 3-phosphate(2-) => glyceraldehyde 3-phosphate(2-) + 3H-indole  (cytosol)
   Genes: MJBJOAOO_02338 and MJBJOAOO_02339

8. Tryptophanase (L-tryptophan) (TRPAS2), EC 4.1.99.1
   H2O + L-tryptophan zwitterion <=> 3H-indole + ammonium + pyruvate  (cytosol)
   Genes: MJBJOAOO_04843

9. tryptophan synthase (indole) (TRPS2), EC 4.2.1.122, 4.2.1.20
   3H-indole + L-serine => H2O + L-tryptophan zwitterion  (cytosol)
   Genes: MJBJOAOO_02338 and MJBJOAOO_02339

10. tryptophan synthase (indoleglycerol phosphate) (TRPS1), EC 4.2.1.20
   (1S,2R)-1-C-(indol-3-yl)glycerol 3-phosphate(2-) + L-serine => glyceraldehyde 3-phosphate(2-) + H2O + L-tryptophan zwitterion  (cytosol)
   Genes: MJBJOAOO_02338 and MJBJOAOO_02339

11. prephenate dehydratase (PPNDH), EC 4.2.1.51, 4.2.1.91
   hydron + prephenate(2-) => CO2 + H2O + keto-phenylpyruvate  (cytosol)
   Genes: MJBJOAOO_01142

12. phenylalanine transaminase (PHETA1), EC 2.6.1.1, 2.6.1.5, 2.6.1.57
   2-oxoglutarate(2-) + L-phenylalanine zwitterion <=> L-glutamate(1-) + keto-phenylpyruvate  (cytosol)
   Genes: MJBJOAOO_04469 or MJBJOAOO_01956 or MJBJOAOO_04779

13. tyrosine transaminase (TYRTA), EC 2.6.1.1, 2.6.1.5, 2.6.1.57
   2-oxoglutarate(2-) + L-tyrosine <=> 3-(4-hydroxyphenyl)pyruvate + L-glutamate(1-)  (cytosol)
   Genes: MJBJOAOO_04469 or MJBJOAOO_01956 or MJBJOAOO_04779

14. shikimate kinase (SHKK), EC 2.7.1.71
   ATP(4-) + shikimate => ADP(3-) + hydron + 3-phosphonatoshikimate(3-)  (cytosol)
   Genes: MJBJOAOO_00335 or MJBJOAOO_03709

15. 3-phosphoshikimate 1-carboxyvinyltransferase (PSCVT), EC 2.5.1.19
   phosphonatoenolpyruvate + 3-phosphonatoshikimate(3-) <=> 5-O-(1-carboxylatovinyl)-3-phosphonatoshikimate + phosphate  (cytosol)
   Genes: MJBJOAOO_01936

16. chorismate synthase (CHORS), EC 4.2.3.5
   5-O-(1-carboxylatovinyl)-3-phosphonatoshikimate => chorismate(2-) + phosphate  (cytosol)
   Genes: MJBJOAOO_01440

17. anthranilate synthase (ANS), EC 4.1.3.27
   chorismate(2-) + L-glutamine => anthranilate + L-glutamate(1-) + hydron + pyruvate  (cytosol)
   Genes: MJBJOAOO_02341 and MJBJOAOO_02342

18. anthranilate phosphoribosyltransferase (ANPRT), EC 2.4.2.18
   anthranilate + 5-O-phosphonato-alpha-D-ribofuranosyl diphosphate(5-) => diphosphate(3-) + N-(5-phosphonato-beta-D-ribosyl)anthranilate  (cytosol)
   Genes: MJBJOAOO_02341

19. phosphoribosylanthranilate isomerase (irreversible) (PRAIi), EC 5.3.1.24
   N-(5-phosphonato-beta-D-ribosyl)anthranilate => 1-(2-carboxylatophenylamino)-1-deoxy-D-ribulose 5-phosphate(3-)  (cytosol)
   Genes: MJBJOAOO_02340

20. acetyl-CoA:anthranilate acetyltransferase (ACANTHAT)
   acetyl-CoA(4-) + anthranilate => N-acetylanthranilate + coenzyme A(4-)  (cytosol)
   Genes: MJBJOAOO_02514

21. chorismate mutase (CHORM), EC 5.4.99.5
   chorismate(2-) => prephenate(2-)  (cytosol)
   Genes: MJBJOAOO_01142 or MJBJOAOO_01141

22. prephenate dehydrogenase (PPND), EC 1.3.1.12
   NAD(1-) + prephenate(2-) => 3-(4-hydroxyphenyl)pyruvate + CO2 + NADH(2-)  (cytosol)
   Genes: MJBJOAOO_01141

23. phospho-L-tyrosine phosphatase (periplasmic) (TYRPpp)
   H2O + O(4)-phosphonatotyrosine(2-) => phosphate + L-tyrosine  (periplasm)
   Genes: MJBJOAOO_04467

24. Quinate dehydrogenase (QUINDH), EC 1.1.1.24, 1.1.1.282
   NAD(1-) + (-)-quinic acid => 3-dehydroquinate + 2 hydron + NADH(2-)  (cytosol)
   Genes: MJBJOAOO_02783

Genes: MJBJOAOO_00430, MJBJOAOO_02783, MJBJOAOO_04843, MJBJOAOO_02338, MJBJOAOO_02339, MJBJOAOO_01936, MJBJOAOO_02341, MJBJOAOO_02342, MJBJOAOO_01142, MJBJOAOO_01141, MJBJOAOO_01440, MJBJOAOO_02340, MJBJOAOO_02784, MJBJOAOO_01140, MJBJOAOO_03310, MJBJOAOO_02796, MJBJOAOO_04469, MJBJOAOO_01956, MJBJOAOO_04779, MJBJOAOO_02514, MJBJOAOO_04467, MJBJOAOO_00335, MJBJOAOO_03709, MJBJOAOO_00336